Result_A_niger_iMA871 (ankueken/SCC): Acetate/Acetaldehyde/Ethanol metabolism
Organism: an organism or community that the file does not name
12 reactions and 30 genes.

1. Alcohol dehydrogenase (adhA)
   Ethanol + NAD(+) → Acetaldehyde + NADH
   Genes: (((((((((((((((((g46038 or g204476) or g205557) or g170152) or g206534) or g174157) or g194416) or g190222) or g177276) or g43351) or g179042) or g39027) or g195091) or g44729) or g134944) or g42017) or g41439) or g41421) or g40925

2. Alcohol dehydrogenase (adhA)
   Acetaldehyde + NADH → Ethanol + NAD(+)
   Genes: (((((((((((((((((g46038 or g204476) or g205557) or g170152) or g206534) or g174157) or g194416) or g190222) or g177276) or g43351) or g179042) or g39027) or g195091) or g44729) or g134944) or g42017) or g41439) or g41421) or g40925

3. Alcohol dehydrogenase (Catalysed by Glycerol dehydrogenase II (NADP+) EC 1.1.1.72)
   NADP(+) + Ethanol → Acetaldehyde + NADPH
   Genes: g190030 or g184073

4. Alcohol dehydrogenase (Catalysed by Glycerol dehydrogenase II (NADP+) EC 1.1.1.72)
   Acetaldehyde + NADPH → NADP(+) + Ethanol
   Genes: g190030 or g184073

5. Aldehyde dehydrogenase (NAD+) (aldA)
   H2O + Acetaldehyde + NAD(+) → Acetate + NADH
   Genes: ((((g57028 or g55742) or g37719) or g57243) or g40734) or g187856

6. Acetyl-CoA synthase (acuA)
   Acetate + CoA + ATP → Pyrophosphate + Acetyl-CoA + AMP
   Genes: g214348

7. Acetyl-CoA hydrolase
   H2O + Acetyl-CoA → Acetate + CoA
   Genes: g214587

8. Alcohol dehydrogenase
   NAD(+) + Ethanol → NADH + Acetaldehyde
   Genes: (((((((((((((((((g46038 or g204476) or g205557) or g170152) or g206534) or g174157) or g194416) or g190222) or g177276) or g43351) or g179042) or g39027) or g195091) or g44729) or g134944) or g42017) or g41439) or g41421) or g40925

9. Alcohol dehydrogenase
   NADH + Acetaldehyde → NAD(+) + Ethanol
   Genes: (((((((((((((((((g46038 or g204476) or g205557) or g170152) or g206534) or g174157) or g194416) or g190222) or g177276) or g43351) or g179042) or g39027) or g195091) or g44729) or g134944) or g42017) or g41439) or g41421) or g40925

10. Aldehyde dehydrogenase (NAD+) (adhA)
   H2O + NAD(+) + Acetaldehyde → NADH + Acetate
   Genes: ((((g57028 or g55742) or g37719) or g57243) or g40734) or g187856

11. Acetyl-CoA synthase
   CoA + Acetate + ATP → AMP + Pyrophosphate + Acetyl-CoA
   Genes: g185892

12. Acetyl-CoA hydrolase
   H2O + Acetyl-CoA → CoA + Acetate
   Genes: g214587